Degradation of aromatic compounds - Leucobacter sp. HNU
KEGG pathway leuc01220
Organism: Leucobacter sp. HNU (Prokaryotes > Bacteria > Actinomycetota > Leucobacter)
Projected from a reference pathway through KEGG orthologs, so not all of it need apply to this organism.
Only part of this genome's gene assignments is listed here.
Class: Pathway map

Microorganisms are known to be capable of degrading diverse chemical substances including man-made chemicals in the environment that are mostly aromatic compounds. This diagram illustrates combination patterns of reaction modules for biodegradation of aromatic compounds, consisting of three main types of ring dihydroxylation modules, followed by meta- or ortho-cleavage modules, together with an optional preprocessing module for converting methyl group to carboxyl group on the aromatic ring.

## Reactions
Catechol => 2-Hydroxymuconate semialdehyde. Catechol + Oxygen <=> 2-Hydroxymuconate semialdehyde (R00816, EC 1.13.11.2). Catalysed by catechol 2,3-dioxygenase: AB3K78_11925.
4-Methylcatechol => 2-Hydroxy-5-methyl-cis,cis-muconic semialdehyde. 4-Methylcatechol + Oxygen <=> 2-Hydroxy-5-methyl-cis,cis-muconic semialdehyde (R05295, EC 1.13.11.2). Catalysed by catechol 2,3-dioxygenase: AB3K78_11925.
2,3-Dihydroxytoluene => 2-Hydroxy-6-keto-2,4-heptadienoate. 2,3-Dihydroxytoluene + Oxygen <=> 2-Hydroxy-6-keto-2,4-heptadienoate (R04089, EC 1.13.11.2). Catalysed by catechol 2,3-dioxygenase: AB3K78_11925.
3-Vinylcatechol => 2-Hydroxy-6-oxoocta-2,4,7-trienoate. 3-Vinylcatechol + Oxygen <=> 2-Hydroxy-6-oxoocta-2,4,7-trienoate (R05404, EC 1.13.11.2). Catalysed by catechol 2,3-dioxygenase: AB3K78_11925.
